Path2Models BMID000000142706: Tryptophan metabolism
Organism: Lactococcus lactis subsp. lactis (strain CV56)
3 reactions and 4 genes.
The model assigns no subsystems; reactions are grouped by the KEGG pathway of their KEGG reaction, so a group may be only a fragment of its pathway. Arrows are two-way because the pipeline did not curate directions.

- CoA + acetoacetyl-CoA(4-) ⇌ 2 acetyl-CoA(4-) in the intracellular. Acetyl-CoA:acetyl-CoA C-acetyltransferase (EC 2.3.1.16, 2.3.1.9), encoded by CVCAS_1479 or CVCAS_1716.
- H(+) + 3-(indol-3-yl)pyruvate ⇌ CO(2) + indole-3-acetaldehyde in the intracellular. 3-(indol-3-yl)pyruvate carboxy-lyase [(2-indol-3-yl)acetaldehyde-forming] (EC 4.1.1.43, 4.1.1.74), encoded by CVCAS_1270.
- H2O + indole-3-acetamide ⇌ NH4(+) + indole-3-acetate in the intracellular. Indole-3-acetamide amidohydrolase (EC 3.5.1.4), encoded by CVCAS_0144.

Genes: CVCAS_1479, CVCAS_1716, CVCAS_1270, CVCAS_0144